reduced_model_S34 (LewisLabUCSD/iCHO3K): CHOLESTEROL METABOLISM
Organism: an organism or community that the file does not name
180 reactions and 34 genes.

1. GAUGE-R02003
   isopentenyl diphosphate [cytosol] + geranyl diphosphate [cytosol] <=> diphosphate [mitochondrion] + farnesyl diphosphate [cytosol]
   Genes: Fdps or Ggps1

2. Farnesyl-Diphosphate:Farnesyl-Diphosphate Farnesyltransferase
   diphosphate + presqualene diphosphate <=> 2 farnesyl diphosphate  (cytosol)
   Genes: Fdft1

3. Hydroxymethylglutaryl CoA reductase (ir), EC 1.1.1.34
   2 proton + 2 nicotinamide adenine dinucleotide phosphate - reduced + hydroxymethylglutaryl coa c27h39n7o20p3s => coenzyme a + 2 nicotinamide adenine dinucleotide phosphate + (r)-mevalonate; 3,5-dihydroxy-3-methylvaleric acid  (peroxisome)
   Genes: Hmgcr

4. mevalonate kinase (atp), EC 2.7.1.36
   atp c10h12n5o13p3 + (r)-mevalonate; 3,5-dihydroxy-3-methylvaleric acid => proton + adp c10h12n5o10p2 + r 5 phosphomevalonate c6h10o7p  (peroxisome)
   Genes: Mvk

5. phosphomevalonate kinase, EC 2.7.4.2
   atp c10h12n5o13p3 + r 5 phosphomevalonate c6h10o7p => r 5 diphosphomevalonate c6h10o10p2 + adp c10h12n5o10p2  (peroxisome)
   Genes: Pmvk

6. diphosphomevalonate decarboxylase, EC 4.1.1.33
   r 5 diphosphomevalonate c6h10o10p2 + atp c10h12n5o13p3 => co2 + isopentenyl diphosphate + adp c10h12n5o10p2 + phosphate  (peroxisome)
   Genes: Mvd

7. dimethylallyltranstransferase, EC 2.5.1.1
   dimethylallyl diphosphate + isopentenyl diphosphate => geranyl diphosphate + diphosphate  (peroxisome)
   Genes: Fdps

8. geranyltranstransferase, EC 2.5.1.10
   isopentenyl diphosphate + geranyl diphosphate => diphosphate + farnesyl diphosphate  (peroxisome)
   Genes: Fdps

9. isopentenyl-diphosphate D-isomerase, EC 5.3.3.2
   isopentenyl diphosphate <=> dimethylallyl diphosphate  (peroxisome)
   Genes: Idi1 or Idi2

10. Hydroxymethylglutaryl CoA synthase (ir)
   h2o + acetyl-coa + acetoacetyl-coa => proton + coenzyme a + hydroxymethylglutaryl coa c27h39n7o20p3s  (cytosol)
   Genes: Hmgcs1

11. (R)-Mevalonate:NADP+ Oxidoreductase (Coa Acylating)
   2 nicotinamide adenine dinucleotide phosphate + coenzyme a + (r)-mevalonate; 3,5-dihydroxy-3-methylvaleric acid <=> 2 proton + 2 nicotinamide adenine dinucleotide phosphate - reduced + hydroxymethylglutaryl coa c27h39n7o20p3s  (cytosol)
   Genes: Hmgcr

12. hydroxymethylglutaryl-CoA lyase, EC 4.1.3.4
   hydroxymethylglutaryl coa c27h39n7o20p3s => acetyl-coa + acetoacetate  (peroxisome)
   Genes: Hmgcl

13. acetyl-CoA C-acetyltransferase, mitochondrial, EC 2.3.1.9
   2 acetyl-coa => coenzyme a + acetoacetyl-coa  (peroxisome)
   Genes: Acat1

14. (S)-3-Hydroxy-3-methylglutaryl-CoA acetoacetyl-CoA-lyase (CoA-acetylating) Synthesis and degradation of ketone bodies / Valine, leucine and isoleucine degradation / Butanoate metabolism EC:2.3.3.10
   proton + coenzyme a + hydroxymethylglutaryl coa c27h39n7o20p3s <=> h2o + acetyl-coa + acetoacetyl-coa  (peroxisome)
   Genes: Hmgcs1

15. Presqualene-Diphosphate Diphosphate-Lyase (Reducing, Squalene-Forming)
   proton + nicotinamide adenine dinucleotide phosphate - reduced + presqualene diphosphate => diphosphate + nicotinamide adenine dinucleotide phosphate + squalene  (cytosol)
   Genes: Fdft1

16. Squalene, NADPH:Oxygen Oxidoreductase (2, 3-Epoxidizing)
   proton + o2 + nicotinamide adenine dinucleotide phosphate - reduced + squalene => h2o + nicotinamide adenine dinucleotide phosphate + squalene 2,3-epoxide  (cytosol)
   Genes: Sqle

17. (S)-2, 3-Epoxysqualene Mutase (Cyclizing, Lanosterol-Forming)
   squalene 2,3-epoxide => lanosterol  (cytosol)
   Genes: Lss

18. Sterol 14Alpha-Demethylase
   proton + o2 + nicotinamide adenine dinucleotide phosphate - reduced + lanosterol => h2o + nicotinamide adenine dinucleotide phosphate + 4,4-dimethyl-14alpha-hydroxymethyl-5alpha-cholesta-8,24-dien-3beta-ol  (cytosol)
   Genes: LOC100762189

19. Sterol 14Alpha-Demethylase
   proton + o2 + nicotinamide adenine dinucleotide phosphate - reduced + 4,4-dimethyl-14alpha-hydroxymethyl-5alpha-cholesta-8,24-dien-3beta-ol => 2 h2o + nicotinamide adenine dinucleotide phosphate + 4,4-dimethyl-14alpha-formyl-5alpha-cholesta-8,24-dien-3beta-ol  (cytosol)
   Genes: LOC100762189

20. Sterol 14Alpha-Demethylase
   o2 + nicotinamide adenine dinucleotide phosphate - reduced + 4,4-dimethyl-14alpha-formyl-5alpha-cholesta-8,24-dien-3beta-ol => h2o + formate + nicotinamide adenine dinucleotide phosphate + 4,4-dimethyl-5alpha-cholesta-8,14,24-trien-3beta-ol  (cytosol)
   Genes: LOC100762189

21. 4, 4-Dimethyl-5A-Cholesta-8, 24-Dien-3B-Ol:NADP+ D14-Oxidoreductase
   proton + nicotinamide adenine dinucleotide phosphate - reduced + 4,4-dimethyl-5alpha-cholesta-8,14,24-trien-3beta-ol => nicotinamide adenine dinucleotide phosphate + 14-demethyllanosterol  (cytosol)
   Genes: Lbr or Tm7sf2

22. Methylsterol Monooxygenase
   proton + o2 + nicotinamide adenine dinucleotide phosphate - reduced + 14-demethyllanosterol => h2o + nicotinamide adenine dinucleotide phosphate + 4'-hydroxymethyl-4'-methyl-5'-cholesta-8,24-dien-3'-ol  (cytosol)
   Genes: Msmo1 or Faxdc2

23. Methylsterol Monooxygenase
   proton + o2 + nicotinamide adenine dinucleotide phosphate - reduced + 4'-hydroxymethyl-4'-methyl-5'-cholesta-8,24-dien-3'-ol => 2 h2o + nicotinamide adenine dinucleotide phosphate + 4'-formyl-4'-methyl-5'-cholesta-8,24-dien-3'-ol  (cytosol)
   Genes: Msmo1 or Faxdc2

24. Methylsterol Monooxygenase
   proton + o2 + nicotinamide adenine dinucleotide phosphate - reduced + 4'-formyl-4'-methyl-5'-cholesta-8,24-dien-3'-ol => h2o + nicotinamide adenine dinucleotide phosphate + 4alpha-methylzymosterol-4-carboxylate  (cytosol)
   Genes: Msmo1 or Faxdc2

25. 3Beta-Hydroxysteroid-4Alpha-Carboxylate 3-Dehydrogenase (Decarboxylating)
   nicotinamide adenine dinucleotide phosphate + 4alpha-methylzymosterol-4-carboxylate => proton + co2 + nicotinamide adenine dinucleotide phosphate - reduced + 3-keto-4-methylzymosterol  (cytosol)
   Genes: Nsdhl

26. 3Beta-Hydroxysteroid 3-Dehydrogenase
   proton + nicotinamide adenine dinucleotide phosphate - reduced + 3-keto-4-methylzymosterol <=> nicotinamide adenine dinucleotide phosphate + 4alpha-methylzymosterol  (cytosol)
   Genes: Hsd17b7

27. Methylsterol Monooxygenase
   proton + o2 + nicotinamide adenine dinucleotide phosphate - reduced + 4alpha-methylzymosterol => h2o + nicotinamide adenine dinucleotide phosphate + 4'-hydroxymethyl-5'-cholesta-8,24-dien-3'-ol  (cytosol)
   Genes: Msmo1 or Faxdc2

28. Methylsterol Monooxygenase
   proton + o2 + nicotinamide adenine dinucleotide phosphate - reduced + 4'-hydroxymethyl-5'-cholesta-8,24-dien-3'-ol => 2 h2o + nicotinamide adenine dinucleotide phosphate + 4'-formyl-5'-cholesta-8,24-dien-3'-ol  (cytosol)
   Genes: Msmo1 or Faxdc2

29. Methylsterol Monooxygenase
   proton + o2 + nicotinamide adenine dinucleotide phosphate - reduced + 4'-formyl-5'-cholesta-8,24-dien-3'-ol => h2o + nicotinamide adenine dinucleotide phosphate + 4'-carboxy-5'-cholesta-8,24-dien-3'-ol  (cytosol)
   Genes: Msmo1 or Faxdc2

30. 3Beta-Hydroxysteroid-4Alpha-Carboxylate 3-Dehydrogenase (Decarboxylating)
   nicotinamide adenine dinucleotide phosphate + 4'-carboxy-5'-cholesta-8,24-dien-3'-ol => proton + co2 + nicotinamide adenine dinucleotide phosphate - reduced + 5alpha-Cholesta-8,24-dien-3-one  (cytosol)
   Genes: Nsdhl

31. 3Beta-Hydroxysteroid 3-Dehydrogenase
   proton + nicotinamide adenine dinucleotide phosphate - reduced + 5alpha-Cholesta-8,24-dien-3-one => nicotinamide adenine dinucleotide phosphate + zymosterol c27h44o  (cytosol)
   Genes: Hsd17b7

32. Cholestenol Delta-Isomerase
   zymosterol c27h44o => 5alpha-cholesta-7,24-dien-3beta-ol  (cytosol)
   Genes: Ebp

33. HMR 1516
   proton + o2 + nicotinamide adenine dinucleotide phosphate - reduced + 5alpha-cholesta-7,24-dien-3beta-ol => 2 h2o + nicotinamide adenine dinucleotide phosphate + 7-dehydrodesmosterol  (cytosol)
   Genes: Sc5d

34. GapFill-R07507
   proton + nicotinamide adenine dinucleotide phosphate - reduced + 7-dehydrodesmosterol <=> nicotinamide adenine dinucleotide phosphate + cholesta-5,7-dien-3beta-ol  (cytosol)
   Genes: Dhcr24

35. Cholesterol:NADP+ Delta7-Oxidoreductase
   proton + nicotinamide adenine dinucleotide phosphate - reduced + cholesta-5,7-dien-3beta-ol => nicotinamide adenine dinucleotide phosphate + chsterol c  (cytosol)
   Genes: Dhcr7

36. esterification of cholesterol to cholesterol ester within enterocytes
   chsterol c + rtotalcoa c => coenzyme a + cholesterol ester  (cytosol)
   Genes: Soat1 or Soat2

37. sterol O-acyltransferase (acyl-Coenzyme A: cholesterol acyltransferase) 1
   chsterol c + R group 1 Coenzyme A => coenzyme a + cholesterol ester  (cytosol)
   Genes: Soat1 or Soat2

38. sterol O-acyltransferase (acyl-Coenzyme A: cholesterol acyltransferase) 1
   chsterol c + r group 2 coenzyme a => coenzyme a + cholesterol ester  (cytosol)
   Genes: Soat1 or Soat2

39. 3Beta-Hydroxysteroid-4Alpha-Carboxylate 3-Dehydrogenase (Decarboxylating)
   nicotinamide adenine dinucleotide + 4alpha-methylzymosterol-4-carboxylate => proton + nicotinamide adenine dinucleotide - reduced + co2 + 3-keto-4-methylzymosterol  (cytosol)
   Genes: Nsdhl

40. Cytochrome P450 Lanosterol 14-Alpha-Demethylase (NADP)
   2 proton + 3 o2 + 3 nicotinamide adenine dinucleotide phosphate - reduced + lanosterol => 4 h2o + formate + 3 nicotinamide adenine dinucleotide phosphate + 4,4-dimethyl-5alpha-cholesta-8,14,24-trien-3beta-ol  (cytosol)
   Genes: LOC100762189

41. RE2407C
   proton + nicotinamide adenine dinucleotide phosphate - reduced + lanosterol <=> nicotinamide adenine dinucleotide phosphate + 24,25-dihydrolanosterol  (cytosol)

42. Sterol 14Alpha-Demethylase
   proton + o2 + nicotinamide adenine dinucleotide phosphate - reduced + 24,25-dihydrolanosterol => h2o + nicotinamide adenine dinucleotide phosphate + 4,4-dimethyl-14alpha-hydroxymethyl-5alpha-cholest-8-en-3beta-ol  (cytosol)
   Genes: LOC100762189

43. Sterol 14Alpha-Demethylase
   proton + o2 + nicotinamide adenine dinucleotide phosphate - reduced + 4,4-dimethyl-14alpha-hydroxymethyl-5alpha-cholest-8-en-3beta-ol => 2 h2o + nicotinamide adenine dinucleotide phosphate + 4,4-dimethyl-14alpha-formyl-5alpha-cholest-8-en-3beta-ol  (cytosol)
   Genes: LOC100762189

44. Sterol 14Alpha-Demethylase
   o2 + nicotinamide adenine dinucleotide phosphate - reduced + 4,4-dimethyl-14alpha-formyl-5alpha-cholest-8-en-3beta-ol => h2o + formate + nicotinamide adenine dinucleotide phosphate + 4,4-dimethyl-5alpha-cholesta-8,14-dien-3beta-ol  (cytosol)
   Genes: LOC100762189

45. Delta14-Sterol Reductase
   proton + nicotinamide adenine dinucleotide phosphate - reduced + 4,4-dimethyl-5alpha-cholesta-8,14-dien-3beta-ol => nicotinamide adenine dinucleotide phosphate + 4,4-dimethylcholesta-8(9)-en-3beta-ol  (cytosol)
   Genes: Lbr or Tm7sf2

46. Methylsterol Monooxygenase
   proton + o2 + nicotinamide adenine dinucleotide phosphate - reduced + 4,4-dimethylcholesta-8(9)-en-3beta-ol => h2o + nicotinamide adenine dinucleotide phosphate + 4'-hydroxymethyl-4'-methyl-5'-cholesta-8-en-3'-ol  (cytosol)
   Genes: Msmo1 or Faxdc2

47. Methylsterol Monooxygenase
   proton + o2 + nicotinamide adenine dinucleotide phosphate - reduced + 4'-hydroxymethyl-4'-methyl-5'-cholesta-8-en-3'-ol => 2 h2o + nicotinamide adenine dinucleotide phosphate + 4'-formyl-4'-methyl-5'-cholesta-8-en-3'-ol  (cytosol)
   Genes: Msmo1 or Faxdc2

48. Methylsterol Monooxygenase
   proton + o2 + nicotinamide adenine dinucleotide phosphate - reduced + 4'-formyl-4'-methyl-5'-cholesta-8-en-3'-ol => h2o + nicotinamide adenine dinucleotide phosphate + 4'-carboxy-4'-methyl-5'-cholesta-8-en-3'-ol  (cytosol)
   Genes: Msmo1 or Faxdc2

49. 3Beta-Hydroxysteroid-4Alpha-Carboxylate 3-Dehydrogenase (Decarboxylating)
   nicotinamide adenine dinucleotide phosphate + 4'-carboxy-4'-methyl-5'-cholesta-8-en-3'-ol => proton + co2 + nicotinamide adenine dinucleotide phosphate - reduced + 4'-methyl-5'-cholesta-8-en-3-one  (cytosol)
   Genes: Nsdhl

50. 3Beta-Hydroxysteroid 3-Dehydrogenase
   proton + nicotinamide adenine dinucleotide phosphate - reduced + 4'-methyl-5'-cholesta-8-en-3-one => nicotinamide adenine dinucleotide phosphate + 4'-methyl-cholesta-8-enol  (cytosol)
   Genes: Hsd17b7

51. Methylsterol Monooxygenase
   proton + o2 + nicotinamide adenine dinucleotide phosphate - reduced + 4'-methyl-cholesta-8-enol => h2o + nicotinamide adenine dinucleotide phosphate + 4alpha-hydroxymethyl-5alpha-cholesta-8-en-3beta-ol  (cytosol)
   Genes: Msmo1 or Faxdc2

52. Methylsterol Monooxygenase
   proton + o2 + nicotinamide adenine dinucleotide phosphate - reduced + 4alpha-hydroxymethyl-5alpha-cholesta-8-en-3beta-ol => 2 h2o + nicotinamide adenine dinucleotide phosphate + 4alpha-formyl-5alpha-cholesta-8-en-3beta-ol  (cytosol)
   Genes: Msmo1 or Faxdc2

53. Methylsterol Monooxygenase
   proton + o2 + nicotinamide adenine dinucleotide phosphate - reduced + 4alpha-formyl-5alpha-cholesta-8-en-3beta-ol => h2o + nicotinamide adenine dinucleotide phosphate + 4'-carboxy-5'-cholesta-8-en-3'-ol  (cytosol)
   Genes: Msmo1 or Faxdc2

54. 3Beta-Hydroxysteroid-4Alpha-Carboxylate 3-Dehydrogenase (Decarboxylating)
   nicotinamide adenine dinucleotide phosphate + 4'-carboxy-5'-cholesta-8-en-3'-ol => proton + co2 + nicotinamide adenine dinucleotide phosphate - reduced + 5alpha-cholest-8-en-3-one  (cytosol)
   Genes: Nsdhl

55. 3Beta-Hydroxysteroid 3-Dehydrogenase
   proton + nicotinamide adenine dinucleotide phosphate - reduced + 5alpha-cholest-8-en-3-one => nicotinamide adenine dinucleotide phosphate + 5alpha-cholest-8-en-3beta-ol  (cytosol)
   Genes: Hsd17b7

56. RE3136
   5alpha-cholest-8-en-3beta-ol <=> 5alpha-cholest-7-en-3beta-ol  (cytosol)
   Genes: Ebp

57. HMR 1557
   proton + nicotinamide adenine dinucleotide - reduced + o2 + 5alpha-cholest-7-en-3beta-ol => 2 h2o + nicotinamide adenine dinucleotide + cholesta-5,7-dien-3beta-ol  (cytosol)
   Genes: Sc5d

58. Lecithin-cholesterol acyltransferase
   chsterol c + phosphatidylcholine => lysophosphatidylcholine + cholesterol ester  (extracellular space)
   Genes: Lcat

59. cholesterol monooxygenase, EC 1.14.15.6
   proton + o2 + nicotinamide adenine dinucleotide phosphate - reduced + chsterol c => h2o + nicotinamide adenine dinucleotide phosphate + 20-hydroxycholesterol  (mitochondrion)

60. Squalene synthase, EC 2.5.1.21
   proton + nicotinamide adenine dinucleotide phosphate - reduced + 2 farnesyl diphosphate => nicotinamide adenine dinucleotide phosphate + 2 diphosphate + squalene c30h50  (endoplasmic reticulum)
   Genes: Fdft1

61. Presqualene Diphosphate:Farnesyl-Diphosphate Farnesyltransferase
   proton + nicotinamide adenine dinucleotide phosphate - reduced + presqualene diphosphate <=> nicotinamide adenine dinucleotide phosphate + diphosphate + squalene c30h50  (endoplasmic reticulum)
   Genes: Fdft1

62. Squalene epoxidase, endoplasmic reticular (NADP), EC 1.14.13.132, 1.14.14.17, 1.14.99.7
   o2 + proton + nicotinamide adenine dinucleotide phosphate - reduced + squalene c30h50 => h2o + nicotinamide adenine dinucleotide phosphate + s squalene 2 3 epoxide c30h50o  (endoplasmic reticulum)
   Genes: Sqle

63. lanosterol synthase, EC 5.4.99.7
   s squalene 2 3 epoxide c30h50o => lanosterol c30h50o  (endoplasmic reticulum)
   Genes: Lss

64. cytochrome P450 lanosterol 14-alpha-demethylase
   3 o2 + 2 proton + 3 nicotinamide adenine dinucleotide phosphate - reduced + lanosterol c30h50o => 4 h2o + 3 nicotinamide adenine dinucleotide phosphate + 4 4 dimethylcholesta 8 14 24 trienol c29h46o + formate  (endoplasmic reticulum)
   Genes: LOC100762189

65. C-14 sterol reductase
   proton + nicotinamide adenine dinucleotide phosphate - reduced + 4 4 dimethylcholesta 8 14 24 trienol c29h46o <=> nicotinamide adenine dinucleotide phosphate + 4 4 dimethylzymosterol c29h48o  (endoplasmic reticulum)
   Genes: Tm7sf2

66. C-4 sterol methyl oxidase (4,4-dimethylzymosterol)
   3 o2 + 3 proton + 3 nicotinamide adenine dinucleotide phosphate - reduced + 4 4 dimethylzymosterol c29h48o => 4 h2o + 3 nicotinamide adenine dinucleotide phosphate + 4 methylzymosterol intermediate 1 c29h46o3  (endoplasmic reticulum)
   Genes: Msmo1 or Faxdc2

67. C-3 sterol dehydrogenase (4-methylzymosterol)
   nicotinamide adenine dinucleotide phosphate + 4 methylzymosterol intermediate 1 c29h46o3 <=> co2 + proton + nicotinamide adenine dinucleotide phosphate - reduced + 4 methylzymosterol intermediate 2 c28h44o  (endoplasmic reticulum)
   Genes: Nsdhl or LOC100768776

68. C-4 methyl sterol oxidase
   o2 + nicotinamide adenine dinucleotide phosphate + 4 methylzymosterol intermediate 2 c28h44o => co2 + proton + nicotinamide adenine dinucleotide phosphate - reduced + 5alpha-Cholesta-8,24-dien-3-one  (endoplasmic reticulum)
   Genes: Nsdhl

69. C-3 sterol keto reductase (zymosterol)
   proton + nicotinamide adenine dinucleotide phosphate - reduced + 5alpha-Cholesta-8,24-dien-3-one => nicotinamide adenine dinucleotide phosphate + zymosterol c27h44o  (endoplasmic reticulum)
   Genes: Hsd17b7

70. 3-beta-hydroxysteroid-delta(8),delta(7)-isomerase, EC 5.3.3.5
   zymosterol c27h44o => 5alpha-cholesta-7,24-dien-3beta-ol  (endoplasmic reticulum)
   Genes: Ebp

71. Lathosterol oxidase
   o2 + proton + nicotinamide adenine dinucleotide phosphate - reduced + 5alpha-cholesta-7,24-dien-3beta-ol => 2 h2o + nicotinamide adenine dinucleotide phosphate + 7-dehydrodesmosterol  (endoplasmic reticulum)
   Genes: Sc5d

72. 7-dehydrocholesterol reductase, EC 1.3.1.21
   proton + nicotinamide adenine dinucleotide phosphate - reduced + 7-dehydrodesmosterol => nicotinamide adenine dinucleotide phosphate + desmosterol; 3beta-cholesta-5,24-dien-3-ol  (endoplasmic reticulum)
   Genes: Dhcr7

73. 24-dehydrocholesterol reductase (NADPH), EC 1.3.1.72
   proton + nicotinamide adenine dinucleotide phosphate - reduced + zymosterol c27h44o <=> nicotinamide adenine dinucleotide phosphate + 5alpha-cholest-8-en-3beta-ol  (endoplasmic reticulum)
   Genes: Dhcr24

74. 3-beta-hydroxysteroid-delta(8),delta(7)-isomerase, EC 5.3.3.5
   5alpha-cholest-8-en-3beta-ol <=> 5alpha-cholest-7-en-3beta-ol  (endoplasmic reticulum)
   Genes: Ebp

75. Lathosterol oxidase, EC 1.14.21.6
   o2 + proton + nicotinamide adenine dinucleotide phosphate - reduced + 5alpha-cholest-7-en-3beta-ol => 2 h2o + nicotinamide adenine dinucleotide phosphate + cholesta-5,7-dien-3beta-ol  (endoplasmic reticulum)
   Genes: Sc5d or Cyp7a1

76. 7-dehydrocholesterol reductase, EC 1.3.1.21
   proton + nicotinamide adenine dinucleotide phosphate - reduced + cholesta-5,7-dien-3beta-ol => nicotinamide adenine dinucleotide phosphate + chsterol c  (endoplasmic reticulum)
   Genes: Dhcr7

77. Acyl Coenzyme A:Cholesterol O-Acyltransferase
   chsterol c + lauroyl coenzyme a => coenzyme a + cholest-5-en-3beta-yl dodecanoate  (endoplasmic reticulum)
   Genes: Soat1 or Soat2

78. Steryl-Ester Acylhydrolase
   h2o + cholest-5-en-3beta-yl dodecanoate => proton + chsterol c + dodecanoic acid  (endoplasmic reticulum)
   Genes: Lipa or Cel

79. Acyl Coenzyme A:Cholesterol O-Acyltransferase
   chsterol c + tridecanoyl coenzyme a => coenzyme a + cholesterol-ester-tridec  (endoplasmic reticulum)
   Genes: Soat1 or Soat2

80. Steryl-Ester Acylhydrolase
   h2o + cholesterol-ester-tridec => proton + chsterol c + tridecanoic acid  (endoplasmic reticulum)
   Genes: Lipa or Cel

81. Acyl Coenzyme A:Cholesterol O-Acyltransferase
   chsterol c + myristoyl coenzyme a => coenzyme a + cholest-5-en-3beta-yl tetradecanoate  (endoplasmic reticulum)
   Genes: Soat1 or Soat2

82. Steryl-Ester Acylhydrolase
   h2o + cholest-5-en-3beta-yl tetradecanoate => proton + chsterol c + tetradecanoic acid  (endoplasmic reticulum)
   Genes: Lipa or Cel

83. Acyl Coenzyme A:Cholesterol O-Acyltransferase
   chsterol c + 9e-tetradecenoyl coenzyme a => coenzyme a + cholest-5-en-3b-yl (9z-tetradecenoate)  (endoplasmic reticulum)
   Genes: Soat1 or Soat2

84. Steryl-Ester Acylhydrolase
   h2o + cholest-5-en-3b-yl (9z-tetradecenoate) => proton + chsterol c + 9e-tetradecenoic acid (n-c14:1)  (endoplasmic reticulum)
   Genes: Lipa or Cel

85. Acyl Coenzyme A:Cholesterol O-Acyltransferase
   chsterol c + cis-7-tetradecenoyl-CoA => coenzyme a + cholesterol-ester-7-tetrade  (endoplasmic reticulum)
   Genes: Soat1 or Soat2

86. Steryl-Ester Acylhydrolase
   h2o + cholesterol-ester-7-tetrade => proton + chsterol c + 7z-tetradecenoic acid  (endoplasmic reticulum)
   Genes: Lipa or Cel

87. Acyl Coenzyme A:Cholesterol O-Acyltransferase
   chsterol c + (5Z)-tetradecenoyl-CoA(4-) => coenzyme a + cholesterol-ester-5-tetra  (endoplasmic reticulum)
   Genes: Soat1 or Soat2

88. Steryl-Ester Acylhydrolase
   h2o + cholesterol-ester-5-tetra => proton + chsterol c + 5z-tetradecenoic acid  (endoplasmic reticulum)
   Genes: Lipa or Cel

89. Acyl Coenzyme A:Cholesterol O-Acyltransferase
   chsterol c + pentadecanoyl coenzyme a => coenzyme a + cholest-5-en-3b-yl (pentadecanoate)  (endoplasmic reticulum)
   Genes: Soat1 or Soat2

90. Steryl-Ester Acylhydrolase
   h2o + cholest-5-en-3b-yl (pentadecanoate) => proton + chsterol c + pentadecanoic acid  (endoplasmic reticulum)
   Genes: Lipa or Cel

91. Acyl Coenzyme A:Cholesterol O-Acyltransferase
   chsterol c + 7z-hexadecenoyl coenzyme a => coenzyme a + cholesterol-ester-7-hexa  (endoplasmic reticulum)
   Genes: Soat1 or Soat2

92. Steryl-Ester Acylhydrolase
   h2o + cholesterol-ester-7-hexa => proton + chsterol c + 7z-hexadecenoic acid  (endoplasmic reticulum)
   Genes: Lipa or Cel

93. Acyl Coenzyme A:Cholesterol O-Acyltransferase
   chsterol c + heptadecanoyl coenzyme a => coenzyme a + cholest-5-en-3b-yl (heptadecanoate)  (endoplasmic reticulum)
   Genes: Soat1 or Soat2

94. Steryl-Ester Acylhydrolase
   h2o + cholest-5-en-3b-yl (heptadecanoate) => proton + chsterol c + margaric acid  (endoplasmic reticulum)
   Genes: Lipa or Cel

95. Acyl Coenzyme A:Cholesterol O-Acyltransferase
   chsterol c + 10z-heptadecenoyl coenzyme a => coenzyme a + cholest-5-en-3b-yl (9z-heptadecenoate)  (endoplasmic reticulum)
   Genes: Soat1 or Soat2

96. Steryl-Ester Acylhydrolase
   h2o + cholest-5-en-3b-yl (9z-heptadecenoate) => proton + chsterol c + 10z-heptadecenoic acid  (endoplasmic reticulum)
   Genes: Lipa or Cel

97. Acyl Coenzyme A:Cholesterol O-Acyltransferase
   chsterol c + 9z-heptadecenoyl coenzyme a => coenzyme a + cholesterol-ester-9-heptade  (endoplasmic reticulum)
   Genes: Soat1 or Soat2

98. Steryl-Ester Acylhydrolase
   h2o + cholesterol-ester-9-heptade => proton + chsterol c + 9z-heptadecenoic acid  (endoplasmic reticulum)
   Genes: Lipa or Cel

99. Acyl Coenzyme A:Cholesterol O-Acyltransferase
   chsterol c + 13z-octadecenoyl coenzyme a => coenzyme a + cholesterol-ester-13-octade  (endoplasmic reticulum)
   Genes: Soat1 or Soat2

100. Steryl-Ester Acylhydrolase
   h2o + cholesterol-ester-13-octade => proton + chsterol c + 13z-octadecenoic acid  (endoplasmic reticulum)
   Genes: Lipa or Cel

101. Acyl Coenzyme A:Cholesterol O-Acyltransferase
   chsterol c + cis-vaccenoyl CoA => coenzyme a + cholesterol-ester-cis-vac  (endoplasmic reticulum)
   Genes: Soat1 or Soat2

102. Steryl-Ester Acylhydrolase
   h2o + cholesterol-ester-cis-vac => proton + chsterol c + vaccenic acid  (endoplasmic reticulum)
   Genes: Lipa or Cel

103. Acyl Coenzyme A:Cholesterol O-Acyltransferase
   chsterol c + 9e-octadecenoic acid => coenzyme a + cholesterol-ester-9-octa  (endoplasmic reticulum)
   Genes: Soat1 or Soat2

104. Steryl-Ester Acylhydrolase
   h2o + cholesterol-ester-9-octa => proton + chsterol c + elaidic acid  (endoplasmic reticulum)
   Genes: Lipa or Cel

105. Acyl Coenzyme A:Cholesterol O-Acyltransferase
   chsterol c + 6Z,9Z-octadecadienoyl-CoA => coenzyme a + cholesterol-ester-6,9-octa  (endoplasmic reticulum)
   Genes: Soat1 or Soat2

106. Steryl-Ester Acylhydrolase
   h2o + cholesterol-ester-6,9-octa => proton + chsterol c + linoelaidic acid (all trans c18:2)  (endoplasmic reticulum)
   Genes: Lipa or Cel

107. Acyl Coenzyme A:Cholesterol O-Acyltransferase
   chsterol c + nonadecanoyl coenzyme a => coenzyme a + cholest-5-en-3beta-yl nonadecanoate  (endoplasmic reticulum)
   Genes: Soat1 or Soat2

108. Steryl-Ester Acylhydrolase
   h2o + cholest-5-en-3beta-yl nonadecanoate => proton + chsterol c + nonadecanoic acid  (endoplasmic reticulum)
   Genes: Lipa or Cel

109. Acyl Coenzyme A:Cholesterol O-Acyltransferase
   chsterol c + arachidyl coenzyme a => coenzyme a + cholest-5-en-3beta-yl eicosanoate  (endoplasmic reticulum)
   Genes: Soat1 or Soat2

110. Steryl-Ester Acylhydrolase
   h2o + cholest-5-en-3beta-yl eicosanoate => proton + chsterol c + arachidic acid  (endoplasmic reticulum)
   Genes: Lipa or Cel

111. Acyl Coenzyme A:Cholesterol O-Acyltransferase
   chsterol c + 13z-eicosenoyl coenzyme a => coenzyme a + cholesterol-ester-13-eicose  (endoplasmic reticulum)
   Genes: Soat1 or Soat2

112. Steryl-Ester Acylhydrolase
   h2o + cholesterol-ester-13-eicose => proton + chsterol c + 13z-eicosenoic acid  (endoplasmic reticulum)
   Genes: Lipa or Cel

113. Acyl Coenzyme A:Cholesterol O-Acyltransferase
   chsterol c + 11-cis-eicosenoyl-coa => coenzyme a + cholest-5-en-3beta-yl (11z-eicosenoate)  (endoplasmic reticulum)
   Genes: Soat1 or Soat2

114. Steryl-Ester Acylhydrolase
   h2o + cholest-5-en-3beta-yl (11z-eicosenoate) => proton + chsterol c + 11-cis-eicosenoate  (endoplasmic reticulum)
   Genes: Lipa or Cel

115. Acyl Coenzyme A:Cholesterol O-Acyltransferase
   chsterol c + 9z-eicosenoyl coenzyme a => coenzyme a + cholesterol-ester-9-eicose  (endoplasmic reticulum)
   Genes: Soat1 or Soat2

116. Steryl-Ester Acylhydrolase
   h2o + cholesterol-ester-9-eicose => proton + chsterol c + 9z-eicosenoic acid  (endoplasmic reticulum)
   Genes: Lipa or Cel

117. Acyl Coenzyme A:Cholesterol O-Acyltransferase
   chsterol c + 8z,11z-eicosadienoyl coenzyme a => coenzyme a + cholesterol-ester-8,11-eico  (endoplasmic reticulum)
   Genes: Soat1 or Soat2

118. Steryl-Ester Acylhydrolase
   h2o + cholesterol-ester-8,11-eico => proton + chsterol c + 8z,11z-eicosadienoic acid  (endoplasmic reticulum)
   Genes: Lipa or Cel

119. Acyl Coenzyme A:Cholesterol O-Acyltransferase
   chsterol c + 5z,8z,11z-eicosatrienoyl coenzyme a => coenzyme a + cholesterol-ester-5,8,11-eico  (endoplasmic reticulum)
   Genes: Soat1 or Soat2

120. Steryl-Ester Acylhydrolase
   h2o + cholesterol-ester-5,8,11-eico => chsterol c + 5z,8z,11z-eicosatrienoic acid  (endoplasmic reticulum)
   Genes: Lipa or Cel

121. Acyl Coenzyme A:Cholesterol O-Acyltransferase
   chsterol c + heneicosanoyl coenzyme a => coenzyme a + cholesterol-ester-heneico  (endoplasmic reticulum)
   Genes: Soat1 or Soat2

122. Steryl-Ester Acylhydrolase
   h2o + cholesterol-ester-heneico => proton + chsterol c + heneicosanoic acid  (endoplasmic reticulum)
   Genes: Lipa or Cel

123. Acyl Coenzyme A:Cholesterol O-Acyltransferase
   chsterol c + docosanoyl coenzyme a => coenzyme a + cholest-5-en-3beta-yl docosanoate  (endoplasmic reticulum)
   Genes: Soat1 or Soat2

124. Steryl-Ester Acylhydrolase
   h2o + cholest-5-en-3beta-yl docosanoate => proton + chsterol c + docosanoic acid  (endoplasmic reticulum)
   Genes: Lipa or Cel

125. Acyl Coenzyme A:Cholesterol O-Acyltransferase
   chsterol c + Docosenoyl-CoA => coenzyme a + cholest-5-en-3b-yl (13z-docosenoate)  (endoplasmic reticulum)
   Genes: Soat1 or Soat2

126. Steryl-Ester Acylhydrolase
   h2o + cholest-5-en-3b-yl (13z-docosenoate) => proton + chsterol c + 13-docosenoate  (endoplasmic reticulum)
   Genes: Lipa or Cel

127. Acyl Coenzyme A:Cholesterol O-Acyltransferase
   chsterol c + 11z-docosenoyl coenzyme a => coenzyme a + cholesterol-ester-11-docose  (endoplasmic reticulum)
   Genes: Soat1 or Soat2

128. Steryl-Ester Acylhydrolase
   h2o + cholesterol-ester-11-docose => proton + chsterol c + 11z-docosenoic acid  (endoplasmic reticulum)
   Genes: Lipa or Cel

129. Acyl Coenzyme A:Cholesterol O-Acyltransferase
   chsterol c + tricosanoyl coenzyme a => coenzyme a + cholesterol-ester-trico  (endoplasmic reticulum)
   Genes: Soat1 or Soat2

130. Steryl-Ester Acylhydrolase
   h2o + cholesterol-ester-trico => proton + chsterol c + tricosanoic acid  (endoplasmic reticulum)
   Genes: Lipa or Cel

131. Acyl Coenzyme A:Cholesterol O-Acyltransferase
   chsterol c + Lignoceroyl coenzyme A => coenzyme a + cholesterol-ester-tetraco  (endoplasmic reticulum)
   Genes: Soat1 or Soat2

132. Steryl-Ester Acylhydrolase
   h2o + cholesterol-ester-tetraco => proton + chsterol c + lignocerate  (endoplasmic reticulum)
   Genes: Lipa or Cel

133. Acyl Coenzyme A:Cholesterol O-Acyltransferase
   chsterol c + nervonyl coenzyme a => coenzyme a + cholest-5-en-3beta-yl (15z-tetracosenoate)  (endoplasmic reticulum)
   Genes: Soat1 or Soat2

134. Steryl-Ester Acylhydrolase
   h2o + cholest-5-en-3beta-yl (15z-tetracosenoate) => proton + chsterol c + nervonic acid  (endoplasmic reticulum)
   Genes: Lipa or Cel

135. Acyl Coenzyme A:Cholesterol O-Acyltransferase
   chsterol c + hexacosanoyl coa n c260coa c47h82n7o17p3s => coenzyme a + cholesterol-ester-hexacosa  (endoplasmic reticulum)
   Genes: Soat1 or Soat2

136. Steryl-Ester Acylhydrolase
   h2o + cholesterol-ester-hexacosa => proton + chsterol c + Hexacosanoic acid  (endoplasmic reticulum)
   Genes: Lipa or Cel

137. Acyl Coenzyme A:Cholesterol O-Acyltransferase
   chsterol c + 17z-hexacosenoyl coenzyme a => coenzyme a + cholesterol-ester-hexecose  (endoplasmic reticulum)
   Genes: Soat1 or Soat2

138. Steryl-Ester Acylhydrolase
   h2o + cholesterol-ester-hexecose => proton + chsterol c + 17z-hexacosenoic acid  (endoplasmic reticulum)
   Genes: Lipa or Cel

139. Acyl Coenzyme A:Cholesterol O-Acyltransferase
   chsterol c + stearidonyl coenzyme a => coenzyme a + cholesterol-ester-6,9,12,15-octa  (endoplasmic reticulum)
   Genes: Soat1 or Soat2

140. Steryl-Ester Acylhydrolase
   h2o + cholesterol-ester-6,9,12,15-octa => proton + chsterol c + stearidonic acid c18:4, n-3  (endoplasmic reticulum)
   Genes: Lipa or Cel

141. Acyl Coenzyme A:Cholesterol O-Acyltransferase
   chsterol c + eicosatetranoyl coenzyme a => coenzyme a + cholesterol-ester-8,11,14,17-eico  (endoplasmic reticulum)
   Genes: Soat1 or Soat2

142. Steryl-Ester Acylhydrolase
   h2o + cholesterol-ester-8,11,14,17-eico => proton + chsterol c + omega-3-arachidonic acid  (endoplasmic reticulum)
   Genes: Lipa or Cel

143. Acyl Coenzyme A:Cholesterol O-Acyltransferase
   chsterol c + timnodonyl coenzyme a => coenzyme a + Cholest-5-En-3Beta-Yl (5Z,8Z,11Z,14Z,17Z-Eicosapentaenoate)  (endoplasmic reticulum)
   Genes: Soat1 or Soat2

144. Steryl-Ester Acylhydrolase
   h2o + Cholest-5-En-3Beta-Yl (5Z,8Z,11Z,14Z,17Z-Eicosapentaenoate) => proton + chsterol c + 5,8,11,14,17-eicosapentenoic acid  (endoplasmic reticulum)
   Genes: Lipa or Cel

145. Acyl Coenzyme A:Cholesterol O-Acyltransferase
   chsterol c + clupanodonyl coa => coenzyme a + cholest-5-en-3beta-yl (7z,10z,13z,16z,19z-docosapentaenoate)  (endoplasmic reticulum)
   Genes: Soat1 or Soat2

146. Steryl-Ester Acylhydrolase
   h2o + cholest-5-en-3beta-yl (7z,10z,13z,16z,19z-docosapentaenoate) => proton + chsterol c + docosapentaenoic acid  (endoplasmic reticulum)
   Genes: Lipa or Cel

147. Acyl Coenzyme A:Cholesterol O-Acyltransferase
   chsterol c + tetracosapentaenoyl coenzyme a, n-3 => coenzyme a + cholesterol-ester-9,12,15,18,21-tetra  (endoplasmic reticulum)
   Genes: Soat1 or Soat2

148. Steryl-Ester Acylhydrolase
   h2o + cholesterol-ester-9,12,15,18,21-tetra => proton + chsterol c + 9z,12z,15z,18z,21z-tetracosapentaenoic acid  (endoplasmic reticulum)
   Genes: Lipa or Cel

149. Acyl Coenzyme A:Cholesterol O-Acyltransferase
   chsterol c + tetracosahexaenoyl coenzyme a => coenzyme a + cholesterol-ester-6,9,12,15,18,21-tetra  (endoplasmic reticulum)
   Genes: Soat1 or Soat2

150. Steryl-Ester Acylhydrolase
   h2o + cholesterol-ester-6,9,12,15,18,21-tetra => proton + chsterol c + 6z,9z,12z,15z,18z,21z-tetracosahexaenoic acid  (endoplasmic reticulum)
   Genes: Lipa or Cel

151. Acyl Coenzyme A:Cholesterol O-Acyltransferase
   chsterol c + cervonyl coenzyme a => coenzyme a + Cholest-5-En-3Beta-Yl (4Z,7Z,10Z,13Z,16Z,19Z-Docosahexaenoate)  (endoplasmic reticulum)
   Genes: Soat1 or Soat2

152. Steryl-Ester Acylhydrolase
   h2o + Cholest-5-En-3Beta-Yl (4Z,7Z,10Z,13Z,16Z,19Z-Docosahexaenoate) => proton + chsterol c + cervonic acid, c22:6 n-3  (endoplasmic reticulum)
   Genes: Lipa or Cel

153. Acyl Coenzyme A:Cholesterol O-Acyltransferase
   chsterol c + 11z,14z,17z-eicosatrienoyl coenzyme a => coenzyme a + cholesterol-ester-11,14,17-eico  (endoplasmic reticulum)
   Genes: Soat1 or Soat2

154. Steryl-Ester Acylhydrolase
   h2o + cholesterol-ester-11,14,17-eico => proton + chsterol c + 11z,14z,17z-eicosatrienoic acid  (endoplasmic reticulum)
   Genes: Lipa or Cel

155. Acyl Coenzyme A:Cholesterol O-Acyltransferase
   chsterol c + 13z,16z,19z-docosatrienoyl coenzyme a => coenzyme a + cholesterol-ester-13,16,19-doco  (endoplasmic reticulum)
   Genes: Soat1 or Soat2

156. Steryl-Ester Acylhydrolase
   h2o + cholesterol-ester-13,16,19-doco => proton + chsterol c + 13z,16z,19z-docosatrienoic acid  (endoplasmic reticulum)
   Genes: Lipa or Cel

157. Acyl Coenzyme A:Cholesterol O-Acyltransferase
   chsterol c + dihomo-gamma-linolenyl coenzyme a => coenzyme a + cholest-5-en-3beta-yl (8z,11z,14z-eicosatrienoate)  (endoplasmic reticulum)
   Genes: Soat1 or Soat2

158. Steryl-Ester Acylhydrolase
   h2o + cholest-5-en-3beta-yl (8z,11z,14z-eicosatrienoate) => proton + chsterol c + dihomo-gamma-linolenic acid (n-6)  (endoplasmic reticulum)
   Genes: Lipa or Cel

159. Acyl Coenzyme A:Cholesterol O-Acyltransferase
   chsterol c + adrenyl coenzyme a => coenzyme a + cholest-5-en-3beta-yl (7z,10z,13z,16z-docosatetraenoate)  (endoplasmic reticulum)
   Genes: Soat1 or Soat2

160. Steryl-Ester Acylhydrolase
   h2o + cholest-5-en-3beta-yl (7z,10z,13z,16z-docosatetraenoate) => proton + chsterol c + adrenic acid  (endoplasmic reticulum)
   Genes: Lipa or Cel

161. Acyl Coenzyme A:Cholesterol O-Acyltransferase
   chsterol c + tetracosatetraenoyl coenzyme a => coenzyme a + cholesterol-ester-9,12,15,18-tetraco  (endoplasmic reticulum)
   Genes: Soat1 or Soat2

162. Steryl-Ester Acylhydrolase
   h2o + cholesterol-ester-9,12,15,18-tetraco => proton + chsterol c + 9z,12z,15z,18z-tetracosatetraenoic acid  (endoplasmic reticulum)
   Genes: Lipa or Cel

163. Acyl Coenzyme A:Cholesterol O-Acyltransferase
   chsterol c + tetracosapentaenoyl coenzyme a, n-6 => coenzyme a + cholesterol-ester-6,9,12,15,18-tetraco  (endoplasmic reticulum)
   Genes: Soat1 or Soat2

164. Steryl-Ester Acylhydrolase
   h2o + cholesterol-ester-6,9,12,15,18-tetraco => proton + chsterol c + 6z,9z,12z,15z,18z-tetracosapentaenoic acid  (endoplasmic reticulum)
   Genes: Lipa or Cel

165. Acyl Coenzyme A:Cholesterol O-Acyltransferase
   chsterol c + docosa-4,7,10,13,16-pentaenoyl coenzyme a => coenzyme a + cholesterol-ester-4,7,10,13,16-docosa  (endoplasmic reticulum)
   Genes: Soat1 or Soat2

166. Steryl-Ester Acylhydrolase
   h2o + cholesterol-ester-4,7,10,13,16-docosa => proton + chsterol c + (4z,7z,10z,13z,16z)-docosa-4,7,10,13,16-pentaenoic acid  (endoplasmic reticulum)
   Genes: Lipa or Cel

167. Acyl Coenzyme A:Cholesterol O-Acyltransferase
   chsterol c + (11z,14z)-icosadienoyl coenzyme a => coenzyme a + cholest-5-en-3beta-yl (11z,14z-eicosadienoate)  (endoplasmic reticulum)
   Genes: Soat1 or Soat2

168. Steryl-Ester Acylhydrolase
   h2o + cholest-5-en-3beta-yl (11z,14z-eicosadienoate) => proton + chsterol c + 11z,14z-eicosadienoic acid  (endoplasmic reticulum)
   Genes: Lipa or Cel

169. Acyl Coenzyme A:Cholesterol O-Acyltransferase
   chsterol c + 13z,16z-docosadienoyl coenzyme a => coenzyme a + cholest-5-en-3beta-yl (13z,16z-docosadienoate)  (endoplasmic reticulum)
   Genes: Soat1 or Soat2

170. Steryl-Ester Acylhydrolase
   h2o + cholest-5-en-3beta-yl (13z,16z-docosadienoate) => proton + chsterol c + 13z,16z-docosadienoic acid  (endoplasmic reticulum)
   Genes: Lipa or Cel

171. 5Alpha-Cholest-7-En-3Beta-Ol Delta7-Delta8-Isomerase
   5alpha-cholest-7-en-3beta-ol <=> 5alpha-cholest-8-en-3beta-ol  (endoplasmic reticulum)
   Genes: Ebp

172. C-4 methyl sterol oxidase
   o2 + nicotinamide adenine dinucleotide + 4 methylzymosterol intermediate 2 c28h44o => co2 + proton + nicotinamide adenine dinucleotide - reduced + 5alpha-Cholesta-8,24-dien-3-one  (endoplasmic reticulum)
   Genes: Msmo1 or Nsdhl or Faxdc2

173. C-3 sterol dehydrogenase (4-methylzymosterol), EC 5.3.3.1
   nicotinamide adenine dinucleotide + 4 methylzymosterol intermediate 1 c29h46o3 => co2 + proton + nicotinamide adenine dinucleotide - reduced + 4 methylzymosterol intermediate 2 c28h44o  (endoplasmic reticulum)
   Genes: Nsdhl or LOC100768776

174. Hydrolysis of 1-Gamma-Linolenoyl-Cholesterol, Cholesterol-Ester (18:3, Delta 6, 9, 12)
   h2o + 1-gamma-linolenoyl-cholesterol, cholesterol-ester (18:3, delta 6, 9, 12) => chsterol c + proton + gamma-linolenic acid  (lysosome)
   Genes: Lipa or Cel

175. Steryl-Ester Acylhydrolase
   h2o + 1-timnodnoyl-cholesterol, cholesterol-ester (20:5, delta 5,8,11,14,17) => chsterol c + proton + 5,8,11,14,17-eicosapentenoic acid  (lysosome)
   Genes: Lipa or Cel

176. Steryl-Ester Acylhydrolase
   h2o + cholesteryl docosahexanoate, cholesterol-ester (22:6, delta 4,7,10,13,16,19) => chsterol c + proton + cervonic acid, c22:6 n-3  (lysosome)
   Genes: Lipa or Cel

177. Farnesyl-diphosphate farnesyltransferase
   2 farnesyl diphosphate => presqualene diphosphate + diphosphate  (endoplasmic reticulum)
   Genes: Fdft1

178. Hydroxymethylglutaryl CoA synthase (ir)
   h2o + acetyl-coa + acetoacetyl-coa => coenzyme a + proton + hydroxymethylglutaryl coa c27h39n7o20p3s  (mitochondrion)
   Genes: Hmgcs2

179. hydroxymethylglutaryl-CoA lyase, EC 4.1.3.4
   hydroxymethylglutaryl coa c27h39n7o20p3s => acetyl-coa + acetoacetate  (mitochondrion)
   Genes: Hmgcl

180. acetoacetyl-CoA synthetase, EC 6.2.1.16
   coenzyme a + atp c10h12n5o13p3 + acetoacetate => amp c10h12n5o7p + diphosphate + acetoacetyl-coa  (mitochondrion)
   Genes: Aacs

Genes: Acat1, Tm7sf2, Nsdhl, LOC100768776, Hsd17b7, Msmo1, Faxdc2, Soat1, Soat2, Dhcr7, Fdps, Mvd, Ebp, Dhcr24, Ggps1, Hmgcr, Hmgcs1, Hmgcs2, Hmgcl, Fdft1, Sqle, Lss, LOC100762189, Lbr, Sc5d, Lipa, Cel, Idi1, Idi2, Lcat, Cyp7a1, Mvk, Pmvk, Aacs